KBase model GCF_000012905.2: Glycine, serine and threonine metabolism
Organism: Cereibacter sphaeroides 2.4.1
26 reactions and 36 genes.
The model file names no subsystems; reactions are grouped by the subsystem or pathway that their identifiers have in BiGG, VMH, KEGG or MetaCyc, so a group may be only a fragment of its pathway.

reaction | equation | compartment | EC | gene rule | PMID
ATP:L-aspartate 4-phosphotransferase | ATP + L-Aspartate <-> ADP + 4-Phospho-L-aspartate | cytosol | 2.7.2.4 | RSP_1849 | -
L-Aspartate-4-semialdehyde:NADP+ oxidoreductase (phosphorylating) | NADPH + H+ + 4-Phospho-L-aspartate -> NADP + Phosphate + L-Aspartate4-semialdehyde | cytosol | 1.2.1.11 | RSP_1376 | -
L-Homoserine:NAD+ oxidoreductase | NAD + L-Homoserine <-> NADH + H+ + L-Aspartate4-semialdehyde | cytosol | 1.1.1.3 | RSP_0403 and RSP_0025 | -
L-Homoserine:NADP+ oxidoreductase | NADP + L-Homoserine <-> NADPH + H+ + L-Aspartate4-semialdehyde | cytosol | 1.1.1.3 | RSP_0403 and RSP_0025 | -
ATP:(R)-glycerate 3-phosphotransferase | ATP + Glycerate <-> ADP + H+ + 3-Phosphoglycerate | cytosol | 2.7.1.31 | RSP_3071 | -
3-Phospho-D-glycerate:NAD+ 2-oxidoreductase | NAD + 3-Phosphoglycerate <-> NADH + H+ + 3-Phosphonooxypyruvate | cytosol | 1.1.1.95 | RSP_0175 and RSP_3447 and RSP_3407 and RSP_1352 and RSP_3366 and RSP_3442 | -
3-Phosphoserine:2-oxoglutarate aminotransferase | 2-Oxoglutarate + phosphoserine <-> L-Glutamate + 3-Phosphonooxypyruvate | cytosol | 2.6.1.52 | RSP_1351 | -
Sarcosine:oxygen oxidoreductase (demethylating) | H2O + O2 + Sarcosine -> H2O2 + Glycine + Formaldehyde | cytosol | 1.5.3.1 | RSP_2689 and RSP_2686 and RSP_2862 | -
5,10-Methylenetetrahydrofolate:glycine hydroxymethyltransferase | H2O + Glycine + 5-10-Methylenetetrahydrofolate <-> L-Serine + Tetrahydrofolate | cytosol | 2.1.2.1 | RSP_0823 | -
L-serine ammonia-lyase | L-Serine -> NH3 + Pyruvate | cytosol | 4.2.1.13, 4.3.1.17, 4.3.1.19 | RSP_0361 | -
L-serine hydro-lyase [adding 1-C-(indol-3-yl)glycerol 3-phosphate; L-tryptophan and glyceraldehyde-3-phosphate-forming] | L-Serine + Indoleglycerol phosphate -> H2O + L-Tryptophan + Glyceraldehyde3-phosphate | cytosol | 4.2.1.20 | RSP_3585 and RSP_0831 and RSP_0208 | -
S-aminomethyldihydrolipoylprotein:(6S)-tetrahydrofolate aminomethyltransferase (ammonia-forming) | Tetrahydrofolate + S-Aminomethyldihydrolipoylprotein -> NH3 + 5-10-Methylenetetrahydrofolate + Dihydrolipolprotein | cytosol | 2.1.2.10 | RSP_2194 and RSP_2193 | -
dihydrolipoylprotein:NAD+ oxidoreductase | NAD + Dihydrolipolprotein <-> NADH + H+ + Lipoylprotein | cytosol | 1.8.1.4 | RSP_2968 or (RSP_2195 and RSP_2194) or RSP_2194 | -
glycine:lipoylprotein oxidoreductase (decarboxylating and acceptor-aminomethylating) | Glycine + H+ + Lipoylprotein -> CO2 + S-Aminomethyldihydrolipoylprotein | cytosol | 1.4.4.2 | RSP_2195 | -
Succinyl-CoA:glycine C-succinyl-transferase(decarboxylating) | Glycine + H+ + Succinyl-CoA -> CoA + CO2 + 5-Aminolevulinate | cytosol | 2.3.1.37 | RSP_2984 and RSP_3028 | -
L-threonine acetaldehyde-lyase (glycine-forming) | L-Threonine <-> Glycine + Acetaldehyde | cytosol | 4.1.2.5 | RSP_1448 and RSP_2302 | -
Acetyl-CoA:glycine C-acetyltransferase | Acetyl-CoA + Glycine <-> CoA + L-2-Amino-acetoacetate | cytosol | 2.3.1.29 | RSP_2376 | -
L-Threonine:NAD+ oxidoreductase | NAD + L-Threonine <-> NADH + H+ + L-2-Amino-acetoacetate | cytosol | 1.1.1.103 | RSP_2377 | -
D-Glycerate:NADP+ 2-oxidoreductase | NADP + Glycerate <-> NADPH + H+ + Hydroxypyruvate | cytosol | 1.1.1.79, 1.1.1.81 | RSP_2313 | -
D-Glycerate:NAD+ 2-oxidoreductase | NAD + Glycerate <-> NADH + H+ + Hydroxypyruvate | cytosol | 1.1.1.26, 1.1.1.29, 1.1.1.81 | RSP_2313 | -
O-phospho-L-serine phosphohydrolase | H2O + phosphoserine -> Phosphate + L-Serine | cytosol | 3.1.3.3 | RSP_1350 | -
O-phospho-L-homoserine phosphate-lyase (adding water;L-threonine-forming) | H2O + O-Phospho-L-homoserine -> Phosphate + L-Threonine | cytosol | 4.2.3.1, 4.2.99.2 | RSP_1831 | -
choline dehydrogenase | NAD + Choline <-> NADH + H+ + Betaine aldehyde | cytosol | 1.1.1.1 | RSP_2184 | -
p-cumic alcohol:NAD+ oxidoreductase | H2O + NAD + Betaine aldehyde -> NADH + 2 H+ + BET | cytosol | 1.2.1.8 | RSP_2183 | -
Trimethylaminoacetate:L-homosysteine S-methyltransferase | Homocysteine + BET -> L-Methionine + Dimethylglycine | cytosol | 2.1.1.5 | RSP_2124 | -
p-Cumic alcohol:NADP+ oxidoreductase | H2O + NADP + Betaine aldehyde -> NADPH + 2 H+ + BET | cytosol | 1.2.1.8 | RSP_2183 | -

Genes: RSP_2183, RSP_0361, RSP_2968, RSP_2195, RSP_2194, RSP_1849, RSP_3071, RSP_0823, RSP_2689, RSP_2686, RSP_2862, RSP_0403, RSP_0025, RSP_1376, RSP_2313, RSP_2124, RSP_1350, RSP_1831, RSP_2984, RSP_3028, RSP_0175, RSP_3447, RSP_3407, RSP_1352, RSP_3366, RSP_3442, RSP_2193, RSP_2377, RSP_1448, RSP_2302, RSP_2184, RSP_3585, RSP_0831, RSP_0208, RSP_2376, RSP_1351